Glycerophospholipid metabolism in Liquorilactobacillus aquaticus DSM 21051
Subsystem of Lactobacillus aquaticus DSM 21051 (Tjmoutinho/Lactobacillus), a genome-scale metabolic model of Liquorilactobacillus aquaticus DSM 21051. It holds 10 reactions and 9 genes.
The model file names no subsystems; reactions are grouped by the subsystem or pathway that their identifiers have in BiGG, VMH, KEGG or MetaCyc, so a group may be only a fragment of its pathway.

reaction | equation | compartment | EC | gene rule | PMID
sn-Glycero-3-phosphocholine glycerophosphohydrolase | H2O + Glycerophosphocholine -> H+ + Glycerol-3-phosphate + Choline | cytosol | 3.1.4.2, 3.1.4.46 | 1423725_._3_._peg_._1932 | -
sn-Glycerol-3-phosphate:oxygen 2-oxidoreductase | O2 + Glycerol-3-phosphate -> H2O2 + Glycerone-phosphate | cytosol | 1.1.3.21 | 1423725_._3_._peg_._1739 | -
sn-Glycerol-3-phosphate:NADP+ 2-oxidoreductase | NADP + Glycerol-3-phosphate <-> NADPH + H+ + Glycerone-phosphate | cytosol | 1.1.1.94 | 1423725_._3_._peg_._1379 or 1423725_._3_._peg_._1379 | -
sn-Glycerol-3-phosphate:NAD+ 2-oxidoreductase | NAD + Glycerol-3-phosphate <-> NADH + H+ + Glycerone-phosphate | cytosol | 1.1.1.8, 1.1.1.94 | 1423725_._3_._peg_._1379 or 1423725_._3_._peg_._1379 | -
Acyl-CoA:glycerone-phosphate O-acyltransferase | Glycerone-phosphate + Acyl-CoA <-> CoA + Acylglycerone phosphate | cytosol | 2.3.1.42 | 1423725_._3_._peg_._2151 or 1423725_._3_._peg_._305 | -
sn-Glycero-3-phosphoethanolamine glycerophosphohydrolase | H2O + Glycerophosphoethanolamine <-> H+ + Glycerol-3-phosphate + Aminoethanol | cytosol | 3.1.4.2, 3.1.4.46 | 1423725_._3_._peg_._1932 | -
CTP:sn-glycerol-3-phosphate cytidylyltransferase | CTP + Glycerol-3-phosphate <-> PPi + CDPglycerol | cytosol | 2.7.7.39 | 1423725_._3_._peg_._16 | -
ethanolamine ammonia-lyase (acetaldehyde-forming) | Aminoethanol <-> NH3 + Acetaldehyde | cytosol | 4.3.1.7 | 1423725_._3_._peg_._989 | -
ATP:choline phosphotransferase | ATP + Choline <-> ADP + H+ + Phosphocholine | cytosol | 2.7.1.32 | 1423725_._3_._peg_._1589 | -
CTP:ethanolamine-phosphate cytidylyltransferase | CTP + Phosphoethanolamine <-> PPi + CDPethanolamine | cytosol | 2.7.7.14 | 1423725_._3_._peg_._940 | -

Genes: 1423725_._3_._peg_._989, 1423725_._3_._peg_._1739, 1423725_._3_._peg_._1379, 1423725_._3_._peg_._1932, 1423725_._3_._peg_._940, 1423725_._3_._peg_._1589, 1423725_._3_._peg_._2151, 1423725_._3_._peg_._305, 1423725_._3_._peg_._16